SRR22360817_bin.11 (ParkinsonLab/Chicken_microbiome): peptidoglycan maturation (meso-diaminopimelate containing)
Organism: an organism or community that the file does not name
5 reactions and 3 genes.
The model file names no subsystems; reactions are grouped by the subsystem or pathway that their identifiers have in BiGG, VMH, KEGG or MetaCyc, so a group may be only a fragment of its pathway.

1. murein D,D-carboxypeptidase (murein5p5p) (periplasm), EC 3.4.16.4
   H2O + two linked disacharide pentapeptide murein units (uncrosslinked, middle of chain) ⇌ D-Alanine + two linked disacharide pentapeptide and tetrapeptide murein units (uncrosslinked, middle of chain)  (cytosol)
   Genes: k141_112339_3063_1249 or k141_3825_4131_2068 or k141_69134_452_2257

2. murein D,D-carboxypeptidase (murein5px4p) (periplasm), EC 3.4.16.4
   D-Alanine + two disacharide linked murein units, tetrapeptide corsslinked tetrapeptide (A2pm->D-ala) (middle of chain) → H2O + two disacharide linked murein units, pentapeptide crosslinked tetrapeptide (A2pm->D-ala) (middle of chain)  (cytosol)
   Genes: k141_112339_3063_1249 or k141_3825_4131_2068 or k141_69134_452_2257

3. murein D,D-carboxypeptidase (murein5px4px4p) (periplasm), EC 3.4.16.4
   D-Alanine + three disacharide linked murein units (tetrapeptide crosslinked tetrapeptide (A2pm->D-ala) & tetrapeptide corsslinked tetrapeptide (A2pm->D-ala)) (middle of chain) → H2O + three disacharide linked murein units (pentapeptide crosslinked tetrapeptide (A2pm->D-ala) tetrapeptide corsslinked tetrapeptide (A2pm->D-ala)) (middle of chain)  (cytosol)
   Genes: k141_112339_3063_1249 or k141_3825_4131_2068 or k141_69134_452_2257

4. murein D,D-carboxypeptidase (murein5p4p) (periplasm), EC 3.4.16.4
   H2O + two linked disacharide pentapeptide and tetrapeptide murein units (uncrosslinked, middle of chain) ⇌ D-Alanine + two linked disacharide tetrapeptide murein units (uncrosslinked, middle of chain)  (cytosol)
   Genes: k141_112339_3063_1249 or k141_3825_4131_2068 or k141_69134_452_2257

5. murein D,D-carboxypeptidase (murein5p3p) (periplasm), EC 3.4.16.4
   H2O + two linked disacharide pentapeptide and tripeptide murein units (uncrosslinked, middle of chain) ⇌ D-Alanine + two linked disacharide tetrapeptide and tripeptide murein units (uncrosslinked, middle of chain)  (cytosol)
   Genes: k141_112339_3063_1249 or k141_3825_4131_2068 or k141_69134_452_2257

Genes: k141_112339_3063_1249, k141_3825_4131_2068, k141_69134_452_2257